Cardiolipin Biosynthesis CL(10:0/18:1(11Z)/20:1(13Z)/20:1(13Z)) (PW005736)

Organism: Saccharomyces cerevisiae S288C
Source: YMDB

Reactions of these enzymes among the pathway's metabolites:
1. PA(10:0/18:1(11Z)) + Hydrogen Ion + Cytidine triphosphate => Pyrophosphate + CDP-DG(10:0/18:1(11Z)); enzyme: Phosphatidate cytidylyltransferase (CDS1), Phosphatidate cytidylyltransferase, mitochondrial (TAM41)
2. CDP-DG(10:0/18:1(11Z)) + Glycerol 3-phosphate => PGP(16:0/16:0) + Hydrogen Ion + Cytidine monophosphate; enzyme: CDP-diacylglycerol--glycerol-3-phosphate 3-phosphatidyltransferase (PGS1)
3. PGP(16:0/16:0) + water => phosphate + PG(16:0/16:0); enzyme: Phosphatidylglycerophosphatase GEP4, mitochondrial (GEP4)
4. PG(16:0/16:0) + CDP-DG(20:1(13Z)/20:1(13Z)) => Cytidine monophosphate + Hydrogen Ion + CL(10:0/18:1(11Z)/20:1(13Z)/20:1(13Z)); enzyme: Cardiolipin synthase (CRD1)
5. CL(10:0/18:1(11Z)/20:1(13Z)/20:1(13Z)) => 1-MLCL(0:0/16:0/16:0/16:0); enzyme: Cld1p (N1P9W4)
6. 2-MLCL(16:0/16:0/16:0/0:0) => CL(10:0/18:1(11Z)/20:1(13Z)/20:1(13Z)); enzyme: Taz1p (N1NWI7)

Proteins:
Probable 1-acyl-sn-glycerol-3-phosphate acyltransferase (SLC1, YDL052C, P33333); Glycerol-3-phosphate O-acyltransferase 1 (GPT1, YBL011W, P32784); Glycerol-3-phosphate O-acyltransferase 2 (GPT2, YKR067W, P36148); Lysophospholipid acyltransferase (ALE1, YOR175C, Q08548); CDP-diacylglycerol--glycerol-3-phosphate 3-phosphatidyltransferase (PGS1, YCL004W, P25578); Phosphatidate cytidylyltransferase (CDS1, YBR029C, P38221); Cardiolipin synthase (CRD1, YDL142C, Q07560); Lipase 5 (TGL5, YOR081C, Q12043); Lipase 4 (TGL4, YKR089C, P36165); Phosphatidylglycerophosphatase GEP4, mitochondrial (GEP4, YHR100C, P38812); Taz1p (N1NWI7); Cld1p (N1P9W4); Mitochondrial distribution and morphology protein 35 (MDM35, YKL053C-A, O60200); Mitochondrial distribution and morphology protein 10 (MDM10, YAL010C, P18409); Maintenance of mitochondrial morphology protein 1 (MMM1, YLL006W, P41800); Mitochondrial distribution and morphology protein 34 (MDM34, YGL219C, P53083); Phosphatidate cytidylyltransferase, mitochondrial (TAM41, YGR046W, P53230); Protein UPS1, mitochondrial (UPS1, YLR193C, Q05776); Lysophosphatidic acid:oleoyl-CoA acyltransferase 1 (LOA1, YPR139C, Q06508); Mitochondrial distribution and morphology protein 12 (MDM12, YOL009C, Q92328)

Metabolites:
Coenzyme A; Glycerol 3-phosphate; Pyrophosphate; LPA(16:0/0:0); Cytidine triphosphate; Palmityl-CoA; Dihydroxyacetone phosphate; Cytidine monophosphate; NADPH; NADP; hexadec-2-enoyl-CoA; palmitoyl-CoA; hydron; water; phosphate; PA(16:0/16:1(9Z)); CL(10:0/18:1(11Z)/20:1(13Z)/20:1(13Z)); 1-MLCL(0:0/16:0/16:0/16:0); 2-MLCL(16:0/16:0/16:0/0:0); CDP-DG(10:0/18:1(11Z)); CDP-DG(20:1(13Z)/20:1(13Z)); PA(10:0/18:1(11Z)); PGP(16:0/16:0); PG(16:0/16:0); Glycerone phosphate